SRR22360833_bin.19 (ParkinsonLab/Chicken_microbiome): purine deoxyribonucleosides degradation I
Organism: an organism or community that the file does not name
11 reactions and 1 gene.

- Phosphate + Adenosine <-> Adenine + Ribose 1-phosphate in the cytosol. Adenosine:phosphate alpha-D-ribosyltransferase (EC 2.4.2.1), encoded by k141_39875_36173_36961.
- Phosphate + Deoxyadenosine <-> Adenine + deoxyribose-1-phosphate in the cytosol. Deoxyadenosine:orthophosphate ribosyltransferase (EC 2.4.2.1), encoded by k141_39875_36173_36961.
- Phosphate + Deoxyguanosine <-> Guanine + deoxyribose-1-phosphate in the cytosol. Deoxyguanosine:orthophosphate ribosyltransferase (EC 2.4.2.1), encoded by k141_39875_36173_36961.
- Phosphate + Guanosine <-> Guanine + Ribose 1-phosphate in the cytosol. guanosine:phosphate alpha-D-ribosyltransferase (EC 2.4.2.1), encoded by k141_39875_36173_36961.
- Phosphate + Inosine <-> HYXN + Ribose 1-phosphate in the cytosol. inosine:phosphate alpha-D-ribosyltransferase (EC 2.4.2.1), encoded by k141_39875_36173_36961.
- Phosphate + Deoxyinosine <-> HYXN + deoxyribose-1-phosphate in the cytosol. Deoxyinosine:orthophosphate ribosyltransferase (EC 2.4.2.1), encoded by k141_39875_36173_36961.
- Phosphate + Deoxyuridine <-> Uracil + deoxyribose-1-phosphate in the cytosol. deoxyuridine:orthophosphate 2-deoxy-D-ribosyltransferase (EC 2.4.2.1), encoded by k141_39875_36173_36961.
- Phosphate + Nebularine <-> Ribose 1-phosphate + Purine in the cytosol. purine-nucleoside:phosphate ribosyltransferase (EC 2.4.2.1), encoded by k141_39875_36173_36961.
- Phosphate + N-Ribosylnicotinamide -> H+ + Ribose 1-phosphate + Nicotinamide in the cytosol. N-Ribosylnicotinamide:orthophosphate ribosyltransferase (EC 2.4.2.1), encoded by k141_39875_36173_36961.
- Phosphate + Nicotinate D-ribonucleoside -> H+ + Ribose 1-phosphate + Niacin in the cytosol. Nicotinate D-ribonucleoside:orthophosphate ribosyltransferase (EC 2.4.2.1), encoded by k141_39875_36173_36961.
- Phosphate + Xanthosine -> Ribose 1-phosphate + XAN in the cytosol. Xanthosine:orthophosphate ribosyltransferase (EC 2.4.2.1), encoded by k141_39875_36173_36961.